Histidine metabolism in Clostridium difficile (strain R20291)
Subsystem of Path2Models BMID000000141894, a genome-scale metabolic model of Clostridium difficile (strain R20291). It holds 12 reactions and 27 genes.
The model assigns no subsystems; reactions are grouped by the KEGG pathway of their KEGG reaction, so a group may be only a fragment of its pathway. Arrows are two-way because the pipeline did not curate directions.

- ATP + 5-phosphoribosyl diphosphate ⇌ diphosphate(3-) + 1-(5-phospho-D-ribosyl)-ATP in the intracellular. 1-(5-phospho-D-ribosyl)-ATP:diphosphate phospho-alpha-D-ribosyl-transferase (EC 2.4.2.17), encoded by CDR20291_1396 or CDR20291_1397 or MetaCyc_GJP4_1476_MONOMER or MetaCyc_GJP4_1477_MONOMER.
- H(+) + diphosphate(3-) + 1-(5-phosphoribosyl)-5'-AMP ⇌ 1-(5-phospho-D-ribosyl)-ATP + H2O in the intracellular. Phosphoribosyl-ATP pyrophosphohydrolase (EC 3.6.1.31), encoded by CDR20291_1403 or MetaCyc_GJP4_1483_MONOMER.
- 3-(imidazol-4-yl)-2-oxopropyl phosphate(2-) + L-glutamate ⇌ L-histidinol phosphate(1-) + 2-oxoglutarate in the intracellular. 5-Amino-2-oxopentanoate:2-oxoglutarate aminotransferase (EC 2.6.1.9), encoded by CDR20291_1398 or CDR20291_2107 or MetaCyc_GJP4_1478_MONOMER or MetaCyc_GJP4_2185_MONOMER or MetaCyc_GJP4_2471_MONOMER.
- L-histidinol(1+) + phosphate ⇌ L-histidinol phosphate(1-) + H2O in the intracellular. L-Histidinol-phosphate phosphohydrolase (EC 3.1.3.15), encoded by CDR20291_0664 or CDR20291_0928 or CDR20291_2097 or MetaCyc_GJP4_738_MONOMER.
- 3-(imidazol-4-yl)-2-oxopropyl phosphate(2-) + H2O ⇌ D-erythro-1-(imidazol-4-yl)glycerol 3-phosphate(2-) in the intracellular. D-erythro-1-(Imidazol-4-yl)glycerol 3-phosphate hydro-lyase (EC 4.2.1.19), encoded by CDR20291_1399 or MetaCyc_GJP4_1479_MONOMER.
- H(+) + D-erythro-1-(imidazol-4-yl)glycerol 3-phosphate(2-) + 5-amino-1-(5-phospho-D-ribosyl)imidazole-4-carboxamide(2-) + L-glutamate ⇌ 5-[(5-phospho-1-deoxy-D-ribulos-1-ylimino)methylamino]-1-(5-phospho-D-ribosyl)imidazole-4-carboxamide + L-glutamine zwitterion in the intracellular. R04558 (EC 2.4.2.-, 4.1.3.-), encoded by CDR20291_1402 or CDR20291_1400 or MetaCyc_GJP4_1480_MONOMER or MetaCyc_GJP4_1482_MONOMER.
- 1-(5-phospho-D-ribosyl)-5-[(5-phospho-D-ribosylamino)methylideneamino]imidazole-4-carboxamide(4-) ⇌ 5-[(5-phospho-1-deoxy-D-ribulos-1-ylimino)methylamino]-1-(5-phospho-D-ribosyl)imidazole-4-carboxamide in the intracellular. N-(5'-Phospho-D-ribosylformimino)-5-amino-1- (5''-phospho-D-ribosyl)-4-imidazolecarboxamide ketol-isomerase (EC 5.3.1.16), encoded by CDR20291_1401 or MetaCyc_GJP4_1481_MONOMER.
- 1-(5-phospho-D-ribosyl)-5-[(5-phospho-D-ribosylamino)methylideneamino]imidazole-4-carboxamide(4-) ⇌ 1-(5-phosphoribosyl)-5'-AMP + H2O in the intracellular. 1-(5-phospho-D-ribosyl)-AMP 1,6-hydrolase (EC 3.5.4.19), encoded by CDR20291_1403 or MetaCyc_GJP4_1483_MONOMER.
- H(+) + S-adenosyl-L-homocysteine + N(pros)-methyl-L-histidine ⇌ L-histidine zwitterion + S-adenosyl-L-methionine in the intracellular. S-adenosyl-L-methionine:L-histidine N-methyltransferase (EC 2.1.1.-), encoded by CDR20291_0378.
- H2O + L-histidinal + NAD(+) ⇌ 2 H(+) + NADH(2-) + L-histidine zwitterion in the intracellular. L-histidinal:NAD+ oxidoreductase (EC 1.1.1.23), encoded by CDR20291_1479 or MetaCyc_GJP4_1559_MONOMER.
- 2 H(+) + NADH(2-) + imidazole-4-acetate ⇌ imidazole-4-acetaldehyde + H2O + NAD(+) in the intracellular. Imidazole acetaldehyde:NAD+ oxidoreductase (EC 1.2.1.3), encoded by CDR20291_2113.
- H(+) + NADH(2-) + L-histidinal ⇌ L-histidinol(1+) + NAD(+) in the intracellular. L-Histidinol:NAD+ oxidoreductase (EC 1.1.1.23), encoded by CDR20291_1479 or MetaCyc_GJP4_1559_MONOMER.